Galactose metabolism - Yersinia pestis Harbin 35 (biovar Medievalis)
KEGG pathway yph00052
Organism: Yersinia pestis Harbin 35 (biovar Medievalis) (Prokaryotes > Bacteria > Enterobacteria > Yersinia)
Projected from a reference pathway through KEGG orthologs, so not all of it need apply to this organism.
Class: Metabolism > Carbohydrate metabolism

Galactose degradation, Leloir pathway, galactose => alpha-D-glucose-1P (module M00632, complete in this genome)
(1) D-Galactose <=> alpha-D-Galactose (R10619, EC 5.1.3.3). Catalysed by aldose 1-epimerase: YPC_1190.
(2) alpha-D-Galactose => alpha-D-Galactose 1-phosphate. ATP + alpha-D-Galactose <=> ADP + alpha-D-Galactose 1-phosphate (R01092, EC 2.7.1.6). Catalysed by galactokinase: galK (YPC_1192).
(3) alpha-D-Galactose 1-phosphate + UDP-glucose <=> UDP-alpha-D-galactose + D-Glucose 1-phosphate. UDP-glucose + alpha-D-Galactose 1-phosphate <=> D-Glucose 1-phosphate + UDP-alpha-D-galactose (R00955, EC 2.7.7.12). Catalysed by UDPglucose--hexose-1-phosphate uridylyltransferase: galT (YPC_1193).
(4) UDP-alpha-D-galactose <=> UDP-glucose. UDP-glucose <=> UDP-alpha-D-galactose (R00291, EC 5.1.3.2). Catalysed by UDP-glucose 4-epimerase: galE (YPC_1194).

Further reactions
- D-Tagatose 6-phosphate <=> D-Tagatose 1,6-bisphosphate. D-Tagatose 6-phosphate + ATP <=> D-Tagatose 1,6-bisphosphate + ADP (R03236, EC 2.7.1.11). Catalysed by 6-phosphofructokinase 1: pfkA (YPC_0240).
- D-Tagatose 1,6-bisphosphate <=> Glycerone phosphate + D-Glyceraldehyde 3-phosphate (R01069, EC 4.1.2.40). Catalysed by tagatose 1,6-diphosphate aldolase GatY/KbaY: agaY (YPC_0973); D-tagatose-1,6-bisphosphate aldolase subunit GatZ/KbaZ: agaZ (YPC_0987).
- D-Tagatose 6-phosphate <=> D-Tagatose 1,6-bisphosphate. CTP + D-Tagatose 6-phosphate <=> CDP + D-Tagatose 1,6-bisphosphate (R03237, EC 2.7.1.11). Catalysed by 6-phosphofructokinase 1: pfkA.
- D-Tagatose 6-phosphate <=> D-Tagatose 1,6-bisphosphate. UTP + D-Tagatose 6-phosphate <=> UDP + D-Tagatose 1,6-bisphosphate (R03238, EC 2.7.1.11). Catalysed by 6-phosphofructokinase 1: pfkA.
- D-Tagatose 6-phosphate <=> D-Tagatose 1,6-bisphosphate. ITP + D-Tagatose 6-phosphate <=> IDP + D-Tagatose 1,6-bisphosphate (R03239, EC 2.7.1.11). Catalysed by 6-phosphofructokinase 1: pfkA.
- Lactose => alpha-D-Glucose + D-Galactose. Lactose + H2O <=> alpha-D-Glucose + D-Galactose (R01678, EC 3.2.1.23). Catalysed by beta-galactosidase: lacZ (YPC_1761).
- alpha-D-Glucose <=> alpha-D-Glucose 6-phosphate. ATP + alpha-D-Glucose <=> ADP + alpha-D-Glucose 6-phosphate (R01786, EC 2.7.1.2). Catalysed by glucokinase: glk (YPC_1418).
- Galactan => D-Galactose. Galactan + H2O <=> D-Galactose + Galactan (R01105, EC 3.2.1.23). Catalysed by beta-galactosidase: lacZ; beta-galactosidase: ganB (YPC_0961).
- alpha-D-Galactosyl-(1->3)-1D-myo-inositol <=> D-Galactose + myo-Inositol. alpha-D-Galactosyl-(1->3)-1D-myo-inositol + H2O <=> myo-Inositol + D-Galactose (R01194, EC 3.2.1.22). Catalysed by alpha-galactosidase: YPC_2558.
- Raffinose => Sucrose. Raffinose + H2O <=> D-Galactose + Sucrose (R01103, EC 3.2.1.22). Catalysed by alpha-galactosidase: YPC_2558.
- Sucrose => D-Glucose + D-Fructose. Sucrose + H2O <=> D-Fructose + D-Glucose (R00801, EC 3.2.1.20). Catalysed by alpha-glucosidase: YPC_0967, malZ (YPC_3486).
- Melibiose => D-Galactose + D-Glucose. Melibiose + H2O <=> D-Galactose + D-Glucose (R01101, EC 3.2.1.22). Catalysed by alpha-galactosidase: YPC_2558.
- Stachyose => D-Galactose + Raffinose. Stachyose + H2O <=> Raffinose + D-Galactose (R03634, EC 3.2.1.22). Catalysed by alpha-galactosidase: YPC_2558.
- D-Gal alpha 1->6D-Gal alpha 1->6D-Glucose => Melibiose + D-Galactose. D-Gal alpha 1->6D-Gal alpha 1->6D-Glucose + H2O <=> D-Galactose + Melibiose (R05549, EC 3.2.1.22). Catalysed by alpha-galactosidase: YPC_2558.
- D-Glucose 1-phosphate <=> UDP-glucose. UTP + D-Glucose 1-phosphate <=> Diphosphate + UDP-glucose (R00289, EC 2.7.7.9). Catalysed by UTP--glucose-1-phosphate uridylyltransferase: galF (YPC_2610), galU (YPC_2611).
- D-Glucose 1-phosphate <=> alpha-D-Glucose 6-phosphate (R00959, EC 5.4.2.2). Catalysed by phosphoglucomutase: pgm (YPC_3172).
- 3-beta-D-Galactosyl-sn-glycerol <=> Glycerol + D-Galactose. 3-beta-D-Galactosyl-sn-glycerol + H2O <=> D-Galactose + Glycerol (R01104, EC 3.2.1.22). Catalysed by alpha-galactosidase: YPC_2558.
- Epimelibiose <=> D-Mannose + D-Galactose. Epimelibiose + H2O <=> D-Mannose + D-Galactose (R01329, EC 3.2.1.22). Catalysed by alpha-galactosidase: YPC_2558.
- Melibiitol <=> D-Sorbitol + D-Galactose. Melibiitol + H2O <=> D-Sorbitol + D-Galactose (R02926, EC 3.2.1.22). Catalysed by alpha-galactosidase: YPC_2558.
- N-Acetyl-D-galactosamine => N-Acetyl-D-galactosamine 6-phosphate. N-Acetyl-D-galactosamine + Protein N(pi)-phospho-L-histidine <=> N-Acetyl-D-galactosamine 6-phosphate + Protein histidine (R08366, EC 2.7.1.-). Catalysed by N-acetylgalactosamine PTS system EIIA component: YPC_0982; N-acetylgalactosamine PTS system EIIB component: manX (YPC_0985).
- N-Acetyl-D-galactosamine 6-phosphate => D-Galactosamine 6-phosphate. N-Acetyl-D-galactosamine 6-phosphate + H2O <=> D-Galactosamine 6-phosphate + Acetate (R05168, EC 3.5.1.-). Catalysed by N-acetylgalactosamine-6-phosphate deacetylase: YPC_0981.
- D-Galactosamine 6-phosphate => D-Tagatose 6-phosphate. D-Galactosamine 6-phosphate + H2O <=> D-Tagatose 6-phosphate + Ammonia (R08365, EC 3.5.99.-). Catalysed by D-galactosamine 6-phosphate deaminase/isomerase: YPC_0986.
- D-Galactosamine => D-Galactosamine 6-phosphate. D-Galactosamine + Protein N(pi)-phospho-L-histidine <=> D-Galactosamine 6-phosphate + Protein histidine (R08367, EC 2.7.1.-). Catalysed by N-acetylgalactosamine PTS system EIIA component: YPC_0982.

Modules complete in this genome
- Galactose degradation, Leloir pathway, galactose => alpha-D-glucose-1P (M00632)
- UDP-Gal biosynthesis, Gal => UDP-Gal (M00554)
